One subsystem of Dechloromonas_aromatica_RCB_SEED_model (elenagasl/regolith-fertilization-models), a genome-scale metabolic model of Dechloromonas aromatica RCB: 11 reactions and 9 genes.
The model file names no subsystems; reactions are grouped by the subsystem or pathway that their identifiers have in BiGG, VMH, KEGG or MetaCyc, so a group may be only a fragment of its pathway.

reaction | equation | compartment | EC | gene rule | PMID
ATP:pantothenate 4'-phosphotransferase | ATP + PAN <-> ADP + H+ + 4-phosphopantothenate | cytosol_0 | 2.7.1.33 | fig|159087.6.peg.3738 | -
4 Phosphopantothenate L cysteine ligase | CTP + L-Cysteine + 4-phosphopantothenate -> PPi + CMP + 2 H+ + (R)-4'-Phosphopantothenoyl-L-cysteine | cytosol_0 | 6.3.2.5 | fig|159087.6.peg.3122 | -
N-[(R)-4'-Phosphopantothenoyl]-L-cysteine carboxy-lyase | H+ + (R)-4'-Phosphopantothenoyl-L-cysteine -> CO2 + Phosphopantetheine | cytosol_0 | 4.1.1.36 | fig|159087.6.peg.3122 and fig|159087.6.peg.3122 | -
ATP:pantetheine-4'-phosphate adenylyltransferase | ATP + Phosphopantetheine <-> PPi + Dephospho-CoA | cytosol_0 | 2.7.7.3 | fig|159087.6.peg.3704 or fig|159087.6.peg.1253 | -
ATP:dephospho-CoA 3'-phosphotransferase | ATP + Dephospho-CoA -> ADP + CoA + H+ | cytosol_0 | 2.7.1.24 | fig|159087.6.peg.3690 | -
4 Phosphopantothenate L cysteine ligase | ATP + L-Cysteine + 4-phosphopantothenate -> PPi + AMP + 2 H+ + (R)-4'-Phosphopantothenoyl-L-cysteine | cytosol_0 | 6.3.2.5, 6.3.2.51 | fig|159087.6.peg.3122 | -
Pantoate NADP plus 2 oxidoreductase | NADP + Pantoate <-> NADPH + H+ + 2-Dehydropantoate | cytosol_0 | 1.1.1.169 | fig|159087.6.peg.1902 or fig|159087.6.peg.1902 | -
5 10 Methylenetetrahydrofolate 3 methyl 2 oxobutanoate hydroxymethyltransferase | H2O + 3-Methyl-2-oxobutanoate + 5-10-Methylenetetrahydrofolate <-> Tetrahydrofolate + 2-Dehydropantoate | cytosol_0 | 2.1.2.11 | fig|159087.6.peg.3167 or fig|159087.6.peg.3646 | -
CoA:apo-[acyl-carrier-protein] pantetheinephosphotransferase | apo-ACP + CoA -> ACP + Adenosine 3-5-bisphosphate | cytosol_0 | 2.7.8.-, 2.7.8.7 | unknown gene | -
2,3-Dihydroxy-3-methylbutanoate:NADP+ oxidoreductase (isomerizing) | H+ + ALCTT + NADPH -> NADP + 2,3-Dihydroxy-isovalerate | cytosol_0 | 1.1.1.86 | unknown gene | -
2,3-Dihydroxy-3-methylbutanoate hydro-lyase | 2,3-Dihydroxy-isovalerate -> H2O + 3-Methyl-2-oxobutanoate | cytosol_0 | 4.2.1.9 | fig|159087.6.peg.310 | -

Subsystem: Pantothenate and CoA biosynthesis